# Degradation of aromatic compounds - Parus major (Great Tit)
KEGG pathway pmaj01220
Organism: Parus major (Great Tit) (Eukaryotes > Animals > Birds > Passeriformes)
Genes are placed on KEGG's reference pathway by orthology. The organism may not use every step.
Class: Pathway map

Reactions
epsilon-Caprolactone => 6-Hydroxyhexanoic acid. epsilon-Caprolactone + H2O <=> 6-Hydroxyhexanoic acid (R03751, EC 3.1.1.17). Catalysed by gluconolactonase: 107213031, 107213040.
6-Hydroxyhexanoic acid => Adipate semialdehyde. 6-Hydroxyhexanoic acid + NADP+ <=> Adipate semialdehyde + NADPH + H+ (R05231, EC 1.1.1.2). Catalysed by alcohol dehydrogenase (NADP+): AKR1A1 (107208007).
1-Hydroxymethylnaphthalene => 1-Naphthaldehyde. 1-Hydroxymethylnaphthalene + NAD+ <=> 1-Naphthaldehyde + NADH + H+ (R06917, EC 1.1.1.1). Catalysed by S-(hydroxymethyl)glutathione dehydrogenase / alcohol dehydrogenase: 107202992.
(2-Naphthyl)methanol => 2-Naphthaldehyde. (2-Naphthyl)methanol + NAD+ <=> 2-Naphthaldehyde + NADH + H+ (R06927, EC 1.1.1.1). Catalysed by S-(hydroxymethyl)glutathione dehydrogenase / alcohol dehydrogenase: 107202992.
